One subsystem of ec042 (PaulineGHG/aucomana), a genome-scale metabolic model of an organism or community that the file does not name: 4 reactions and 6 genes.

1. bifunctional adenosylcobalamin biosynthesis protein [includes adenosylcobinamide kinase; adenosylcobinamide-phosphate guanylyltransferase]
   H+ + adenosyl-cobinamide phosphate + GTP => adenosylcobinamide-GDP + diphosphate  (cytosol)
   Genes: EC042_2231

2. cobalamin synthase
   adenosylcobinamide-GDP + α-ribazole 5'-phosphate => adenosylcobalamin 5'-phosphate + GMP + H+  (cytosol)
   Genes: EC042_2230

3. alpha-ribazole phosphatase
   adenosylcobalamin 5'-phosphate + H2O => adenosylcobalamin + phosphate  (cytosol)
   Genes: EC042_0673

4. Nicotinate-nucleotide--dimethylbenzimidazole phosphoribosyltransferase
   β-nicotinate D-ribonucleotide + 5,6-dimethylbenzimidazole => α-ribazole 5'-phosphate + nicotinate + H+  (cytosol)
   Genes: (EC042_2229) or (EC042_1191) or (EC042_1190)

Genes: EC042_2230, EC042_2231, EC042_2229, EC042_1191, EC042_1190, EC042_0673

Subsystem: superpathway of adenosylcobalamin salvage from cobinamide II